SRR9221915.asm1 (Gibbons-Lab/2021_microbiome_course_data): Redox Metabolism
Organism: an organism or community that the file does not name
4 reactions and 4 genes.
The model file names no subsystems; reactions are grouped by the subsystem or pathway that their identifiers have in BiGG, VMH, KEGG or MetaCyc, so a group may be only a fragment of its pathway.

1. Aldehyde dehydrogenase  formaldehyde  NAD (ALDD1), EC 1.2.1.46
   Formaldehyde + H2O + NAD+ => Formate + 2 H+ + NADH  (cytosol)
   Genes: k141_17_30
   Rhea 16425, 16426; KEGG R00604; MetaNetX MNXR95732

2. Nitronate Monooxygenase (NMO)
   Ethanolamine + Reduced FMN + O2 => Acetaldehyde + FMN C17H19N4O9P + Nitrite + 6 H+  (cytosol)
   Genes: k141_54_209

3. CMCBTFL
   Carboxymycobactin T (R=8 carbon, final carbon is carboxyl group) [cytosol] + Iron (Fe3+) [extracellular space] => Iron(III) chelated carboxymycobactin T (R=8 carbon, final carbon is carboxyl group) [cytosol]
   Genes: k141_15_62 and k141_47_78
   MetaNetX MNXR96798

4. CMCBTFU
   Iron(III) chelated carboxymycobactin T (R=8 carbon, final carbon is carboxyl group) => Carboxymycobactin T (R=8 carbon, final carbon is carboxyl group) + Iron (Fe3+) + H+  (cytosol)
   Genes: k141_15_62 and k141_47_78
   MetaNetX MNXR96799

Genes: k141_17_30, k141_15_62, k141_47_78, k141_54_209